# Biosynthesis of cofactors - Methylomarinovum tepidoasis (part 2 of 2)
KEGG pathway meiy01240
Organism: Methylomarinovum tepidoasis (Prokaryotes > Bacteria > other Gammaproteobacteria > Methylomarinovum)
Genes are placed on KEGG's reference pathway by orthology. The organism may not use every step.
Only part of this genome's gene assignments is listed here.

Riboflavin biosynthesis, plants and bacteria, GTP => riboflavin/FMN/FAD (module M00125, partly present)
Step 9: FMN => FAD. ATP + FMN <=> Diphosphate + FAD (R00161, EC 2.7.7.2). Catalysed by riboflavin kinase / FMN adenylyltransferase: MIN45_P0112.

Ubiquinone biosynthesis, prokaryotes, chorismate (+ polyprenyl-PP) => ubiquinol (module M00117, partly present)
Step 1: Chorismate <=> 4-Hydroxybenzoate. 4-Hydroxybenzoate + Pyruvate <=> Chorismate (R01302, EC 4.1.3.40). Catalysed by chorismate lyase: MIN45_P1685.
Step 2: 4-Hydroxybenzoate + all-trans-Polyprenyl diphosphate => 4-Hydroxy-3-polyprenylbenzoate. all-trans-Polyprenyl diphosphate + 4-Hydroxybenzoate <=> 4-Hydroxy-3-polyprenylbenzoate + Diphosphate (R05000, EC 2.5.1.39). Catalysed by 4-hydroxybenzoate polyprenyltransferase: MIN45_P1688.
Step 3: 4-Hydroxy-3-polyprenylbenzoate => 2-Polyprenylphenol. 2-Polyprenylphenol + CO2 <=> 4-Hydroxy-3-polyprenylbenzoate (R04985, EC 4.1.1.98). Catalysed by 4-hydroxy-3-polyprenylbenzoate decarboxylase: MIN45_P1083; flavin prenyltransferase: MIN45_P1394.
Step 4: 2-Polyprenylphenol => 2-Polyprenyl-6-hydroxyphenol. Reaction R08768.
Step 5: 2-Polyprenyl-6-hydroxyphenol => 2-Polyprenyl-6-methoxyphenol. 2-Polyprenyl-6-hydroxyphenol + S-Adenosyl-L-methionine <=> 2-Polyprenyl-6-methoxyphenol + S-Adenosyl-L-homocysteine (R08769, EC 2.1.1.222). Catalysed by 2-polyprenyl-6-hydroxyphenyl methylase / 3-demethylubiquinone-9 3-methyltransferase: MIN45_P0753.
Step 6: 2-Polyprenyl-6-methoxyphenol => 2-Methoxy-6-all-trans-polyprenyl-1,4-benzoquinol. Reaction R12658.
Step 7: 2-Methoxy-6-all-trans-polyprenyl-1,4-benzoquinol => 5-Methoxy-2-methyl-3-(all-trans-polyprenyl)benzene-1,4-diol. S-Adenosyl-L-methionine + 2-Methoxy-6-all-trans-polyprenyl-1,4-benzoquinol <=> S-Adenosyl-L-homocysteine + 5-Methoxy-2-methyl-3-(all-trans-polyprenyl)benzene-1,4-diol (R09737, EC 2.1.1.201). Catalysed by demethylmenaquinone methyltransferase / 2-methoxy-6-polyprenyl-1,4-benzoquinol methylase: MIN45_P0331.
Step 8: 5-Methoxy-2-methyl-3-(all-trans-polyprenyl)benzene-1,4-diol => 3-Demethylubiquinol. 5-Methoxy-2-methyl-3-(all-trans-polyprenyl)benzene-1,4-diol + Reduced acceptor + Oxygen <=> 3-Demethylubiquinol + Acceptor + H2O (R12067, EC 1.14.99.60). Catalysed by 3-demethoxyubiquinol 3-hydroxylase: MIN45_P0557.
Step 9: 3-Demethylubiquinol => Ubiquinol. S-Adenosyl-L-methionine + 3-Demethylubiquinol <=> S-Adenosyl-L-homocysteine + Ubiquinol (R12657, EC 2.1.1.64). Catalysed by 2-polyprenyl-6-hydroxyphenyl methylase / 3-demethylubiquinone-9 3-methyltransferase: MIN45_P0753.

Tetrahydrofolate biosynthesis, mediated by ribA and trpF, GTP => THF (module M00840, partly present)
Step 1: GTP => 2,5-Diamino-6-(5-phospho-D-ribosylamino)pyrimidin-4(3H)-one. Reaction R00425 (MIN45_P1976), as in step 1 of module M00125.
Step 2: 2,5-Diamino-6-(5-phospho-D-ribosylamino)pyrimidin-4(3H)-one => Dihydroneopterin phosphate. Reaction R11072.
Step 3: Dihydroneopterin phosphate => 7,8-Dihydroneopterin. Reaction R04621.
Step 4: 7,8-Dihydroneopterin => 6-(Hydroxymethyl)-7,8-dihydropterin. 7,8-Dihydroneopterin <=> Glycolaldehyde + 6-(Hydroxymethyl)-7,8-dihydropterin (R03504, EC 4.1.2.25). Catalysed by 7,8-dihydroneopterin aldolase/epimerase/oxygenase: MIN45_P2112.
Step 5: 6-(Hydroxymethyl)-7,8-dihydropterin => 6-Hydroxymethyl-7,8-dihydropterin diphosphate. ATP + 6-(Hydroxymethyl)-7,8-dihydropterin <=> AMP + 6-Hydroxymethyl-7,8-dihydropterin diphosphate (R03503, EC 2.7.6.3). Catalysed by 2-amino-4-hydroxy-6-hydroxymethyldihydropteridine diphosphokinase: MIN45_P1646, MIN45_P2113.
Step 6: From the product of step 4: 6-(Hydroxymethyl)-7,8-dihydropterin => Dihydropteroate. 6-(Hydroxymethyl)-7,8-dihydropterin + 4-Aminobenzoate <=> Dihydropteroate + H2O (R03066, EC 2.5.1.15). Catalysed by dihydropteroate synthase: MIN45_P1286.
Step 7: From the product of step 5: 6-Hydroxymethyl-7,8-dihydropterin diphosphate => Dihydropteroate. 6-Hydroxymethyl-7,8-dihydropterin diphosphate + 4-Aminobenzoate <=> Diphosphate + Dihydropteroate (R03067, EC 2.5.1.15). Catalysed by dihydropteroate synthase: MIN45_P1286.
Step 8: Dihydropteroate => Dihydrofolate. ATP + Dihydropteroate + L-Glutamate <=> ADP + Orthophosphate + Dihydrofolate (R02237, EC 6.3.2.12, 6.3.2.17). Catalysed by dihydrofolate synthase / folylpolyglutamate synthase: MIN45_P2329.
Step 9: Dihydrofolate <=> Tetrahydrofolate. Tetrahydrofolate + NAD+ <=> Dihydrofolate + NADH + H+ (R00936, EC 1.5.1.3). Catalysed by dihydrofolate reductase: MIN45_P0679. Alternatively: Tetrahydrofolate + NADP+ <=> Dihydrofolate + NADPH + H+ (R00939, EC 1.5.1.3). Catalysed by dihydrofolate reductase: MIN45_P0679.

De novo pyrimidine biosynthesis, glutamine (+ PRPP) => UMP (module M00051, partly present)
Step 1: L-Glutamine => Carbamoyl phosphate. 2 ATP + L-Glutamine + HCO3- + H2O <=> 2 ADP + Orthophosphate + L-Glutamate + Carbamoyl phosphate (R00575, EC 6.3.5.5). Catalysed by carbamoyl-phosphate synthase large subunit: MIN45_P0987; carbamoyl-phosphate synthase small subunit: MIN45_P0986.
Step 2: Carbamoyl phosphate => N-Carbamoyl-L-aspartate. Carbamoyl phosphate + L-Aspartate <=> Orthophosphate + N-Carbamoyl-L-aspartate (R01397, EC 2.1.3.2). Catalysed by aspartate carbamoyltransferase catalytic subunit: MIN45_P0064.
Step 3: N-Carbamoyl-L-aspartate => (S)-Dihydroorotate. (S)-Dihydroorotate + H2O <=> N-Carbamoyl-L-aspartate (R01993, EC 3.5.2.3). Catalysed by dihydroorotase: MIN45_P0063, MIN45_P1805.
Step 4: (S)-Dihydroorotate => Orotate. (S)-Dihydroorotate + Quinone <=> Orotate + Hydroquinone (R01868, EC 1.3.5.2). Catalysed by dihydroorotate dehydrogenase: MIN45_P1279.
Step 5: Orotate + 5-Phospho-alpha-D-ribose 1-diphosphate => Orotidine 5'-phosphate. Orotidine 5'-phosphate + Diphosphate <=> Orotate + 5-Phospho-alpha-D-ribose 1-diphosphate (R01870, EC 2.4.2.10). Catalysed by orotate phosphoribosyltransferase: MIN45_P0254.
Step 6: Orotidine 5'-phosphate => UMP. Orotidine 5'-phosphate <=> UMP + CO2 (R00965, EC 4.1.1.23). Catalysed by orotidine-5'-phosphate decarboxylase: MIN45_P0521.

Thiamine biosynthesis, prokaryotes, AIR (+ DXP/glycine) => TMP/TPP (module M00895, partly present)
Step 1: Sulfur-carrier protein => Adenylyl-[sulfur-carrier protein]. Reaction R07459.
Step 2: Adenylyl-[sulfur-carrier protein] => Thiocarboxy-[sulfur-carrier protein]. Reaction R07461.
Step 3: New starting compound: Glycine => Iminoglycine. Glycine + Oxygen <=> Iminoglycine + Hydrogen peroxide (R07463, EC 1.4.3.19). Catalysed by glycine oxidase: MIN45_P1894.
Step 4: 1-Deoxy-D-xylulose 5-phosphate + Iminoglycine + Thiocarboxy-[sulfur-carrier protein] => 2-[(2R,5Z)-2-Carboxy-4-methylthiazol-5(2H)-ylidene]ethyl phosphate. 1-Deoxy-D-xylulose 5-phosphate + Iminoglycine + Thiocarboxy-[sulfur-carrier protein] <=> 2-[(2R,5Z)-2-Carboxy-4-methylthiazol-5(2H)-ylidene]ethyl phosphate + Sulfur-carrier protein + 2 H2O (R10247, EC 2.8.1.10). Catalysed by thiazole synthase: MIN45_P1756.
Step 5: 2-[(2R,5Z)-2-Carboxy-4-methylthiazol-5(2H)-ylidene]ethyl phosphate => 2-(2-Carboxy-4-methylthiazol-5-yl)ethyl phosphate. Reaction R09977.
Step 6: New starting compound: Aminoimidazole ribotide => 4-Amino-2-methyl-5-(phosphooxymethyl)pyrimidine. Aminoimidazole ribotide + S-Adenosyl-L-methionine <=> 4-Amino-2-methyl-5-(phosphooxymethyl)pyrimidine + 5'-Deoxyadenosine + L-Methionine + Formate + CO (R03472, EC 4.1.99.17). Catalysed by phosphomethylpyrimidine synthase: MIN45_P1233.
Step 7: 4-Amino-2-methyl-5-(phosphooxymethyl)pyrimidine => 4-Amino-5-hydroxymethyl-2-methylpyrimidine diphosphate. ATP + 4-Amino-2-methyl-5-(phosphooxymethyl)pyrimidine <=> ADP + 4-Amino-5-hydroxymethyl-2-methylpyrimidine diphosphate (R04509, EC 2.7.4.7). Catalysed by hydroxymethylpyrimidine/phosphomethylpyrimidine kinase: MIN45_P0289.
Step 8: 4-Amino-5-hydroxymethyl-2-methylpyrimidine diphosphate + 2-(2-Carboxy-4-methylthiazol-5-yl)ethyl phosphate => Thiamin monophosphate. 4-Amino-5-hydroxymethyl-2-methylpyrimidine diphosphate + 2-(2-Carboxy-4-methylthiazol-5-yl)ethyl phosphate <=> Thiamin monophosphate + Diphosphate + CO2 (R10712, EC 2.5.1.3). Catalysed by thiamine-phosphate pyrophosphorylase: MIN45_P0290.
Step 9: Thiamin monophosphate => Thiamin diphosphate. ATP + Thiamin monophosphate <=> ADP + Thiamin diphosphate (R00617, EC 2.7.4.16). Catalysed by thiamine-monophosphate kinase: MIN45_P1973.

Pyridoxal phosphate biosynthesis, erythrose-4P => pyridoxal-P (module M00124, partly present)
Step 1: D-Erythrose 4-phosphate <=> 4-Phospho-D-erythronate. Reaction R01825.
Step 2: 4-Phospho-D-erythronate <=> 2-Oxo-3-hydroxy-4-phosphobutanoate. Reaction R04210.
Step 3: 2-Oxo-3-hydroxy-4-phosphobutanoate <=> O-Phospho-4-hydroxy-L-threonine. O-Phospho-4-hydroxy-L-threonine + 2-Oxoglutarate <=> 2-Oxo-3-hydroxy-4-phosphobutanoate + L-Glutamate (R05085, EC 2.6.1.52). Catalysed by phosphoserine aminotransferase: MIN45_P1550.
Step 4: O-Phospho-4-hydroxy-L-threonine => 2-Amino-3-oxo-4-phosphonooxybutyrate. O-Phospho-4-hydroxy-L-threonine + NAD+ <=> 2-Amino-3-oxo-4-phosphonooxybutyrate + NADH + H+ (R05681, EC 1.1.1.262). Catalysed by 4-hydroxythreonine-4-phosphate dehydrogenase: MIN45_P1095.
Step 5: 2-Amino-3-oxo-4-phosphonooxybutyrate => 3-Amino-2-oxopropyl phosphate. 2-Amino-3-oxo-4-phosphonooxybutyrate <=> 3-Amino-2-oxopropyl phosphate + CO2 (R07406, EC 1.1.1.262). Catalysed by 4-hydroxythreonine-4-phosphate dehydrogenase: MIN45_P1095.
Step 6: 3-Amino-2-oxopropyl phosphate => Pyridoxine phosphate. 3-Amino-2-oxopropyl phosphate + 1-Deoxy-D-xylulose 5-phosphate <=> Pyridoxine phosphate + Orthophosphate + 2 H2O (R05838, EC 2.6.99.2). Catalysed by pyridoxine 5-phosphate synthase: MIN45_P1516.
Step 7: Pyridoxine phosphate => Pyridoxal phosphate. Reaction R00278.

Methanofuran biosynthesis (module M00935, partly present)
Step 1: D-Glyceraldehyde 3-phosphate => (5-Formylfuran-3-yl)methyl phosphate. (5-Formylfuran-3-yl)methyl phosphate + Orthophosphate + 2 H2O <=> 2 D-Glyceraldehyde 3-phosphate (R10935, EC 4.2.3.153). Catalysed by (5-formylfuran-3-yl)methyl phosphate synthase: MIN45_P1281.
Step 2: (5-Formylfuran-3-yl)methyl phosphate => [5-(Aminomethyl)furan-3-yl]methyl phosphate. Reaction R11038.
Step 3: [5-(Aminomethyl)furan-3-yl]methyl phosphate => [5-(Aminomethyl)furan-3-yl]methyl diphosphate. Reaction R11039.
Step 4: New starting compound: L-Tyrosine => Tyramine. Reaction R00736.
Step 5: Tyramine => gamma-Glutamyltyramine. ATP + Tyramine + L-Glutamate <=> ADP + Orthophosphate + gamma-Glutamyltyramine (R10902, EC 6.3.4.24). Catalysed by tyramine---L-glutamate ligase: MIN45_P1846.
Step 6: [5-(Aminomethyl)furan-3-yl]methyl diphosphate + gamma-Glutamyltyramine => (4-{4-[2-(gamma-L-Glutamylamino)ethyl]phenoxymethyl}furan-2-yl)methanamine. [5-(Aminomethyl)furan-3-yl]methyl diphosphate + gamma-Glutamyltyramine <=> (4-{4-[2-(gamma-L-Glutamylamino)ethyl]phenoxymethyl}furan-2-yl)methanamine + Diphosphate (R11040, EC 2.5.1.131). Catalysed by (4-(4-[2-(gamma-L-glutamylamino)ethyl]phenoxymethyl)furan-2-yl)methanamine synthase: MIN45_P1847.

Further reactions
* Demethylmenaquinol => Menaquinol. Demethylmenaquinol + S-Adenosyl-L-methionine <=> Menaquinol + S-Adenosyl-L-homocysteine (R09736, EC 2.1.1.163). Catalysed by demethylmenaquinone methyltransferase / 2-methoxy-6-polyprenyl-1,4-benzoquinol methylase: MIN45_P0331.
* Cob(II)yrinate a,c diamide => Adenosyl cobyrinate a,c diamide. 2 ATP + 2 Cob(II)yrinate a,c diamide + [Reduced NADPH---hemoprotein reductase] <=> 2 Triphosphate + 2 Adenosyl cobyrinate a,c diamide + [Oxidized NADPH---hemoprotein reductase] (R12184, EC 2.5.1.17). Catalysed by cob(I)alamin adenosyltransferase: MIN45_P0594.
* Coproporphyrin III => Fe-coproporphyrin III. Fe-coproporphyrin III + 2 H+ <=> Coproporphyrin III + Fe2+ (R11329, EC 4.99.1.9). Catalysed by protoporphyrin/coproporphyrin ferrochelatase: MIN45_P2220.
* D-Fructose 6-phosphate => D-Mannose 6-phosphate. D-Mannose 6-phosphate <=> D-Fructose 6-phosphate (R00772, EC 5.3.1.8). Catalysed by mannose-6-phosphate isomerase: MIN45_P0380.
* D-Glucose 1-phosphate => UDP-glucose. UTP + D-Glucose 1-phosphate <=> Diphosphate + UDP-glucose (R00289, EC 2.7.7.9). Catalysed by UTP--glucose-1-phosphate uridylyltransferase: MIN45_P0640.
* UDP-glucose => UDP-glucuronate. UDP-glucose + H2O + 2 NAD+ <=> UDP-glucuronate + 2 NADH + 2 H+ (R00286, EC 1.1.1.22). Catalysed by UDPglucose 6-dehydrogenase: MIN45_P2071.
* 8-Amino-7-(carboxyamino)nonanoate => Dethiobiotin. 8-Amino-7-(carboxyamino)nonanoate + ATP <=> Dethiobiotin + ADP + Orthophosphate (R12934, EC 6.3.3.3). Catalysed by dethiobiotin synthetase: MIN45_P0237.
* Chorismate => 4-Amino-4-deoxychorismate. Chorismate + L-Glutamine <=> 4-Amino-4-deoxychorismate + L-Glutamate (R01716, EC 2.6.1.85). Catalysed by para-aminobenzoate synthetase component I: MIN45_P1848.
* 4-Amino-4-deoxychorismate => 4-Aminobenzoate. 4-Amino-4-deoxychorismate <=> 4-Aminobenzoate + Pyruvate (R05553, EC 4.1.3.38). Catalysed by 4-amino-4-deoxychorismate lyase: MIN45_P0152.
* Phylloquinone => Phylloquinol. Phylloquinone + NADH + H+ <=> Phylloquinol + NAD+ (R03816, EC 1.6.5.2). Catalysed by NAD(P)H dehydrogenase (quinone): MIN45_P1047.
* Heme => Heme O. Heme + H2O + trans,trans-Farnesyl diphosphate <=> Heme O + Diphosphate (R07411, EC 2.5.1.141). Catalysed by heme o synthase: MIN45_P1707.
* Heme O => Heme A. Heme O + H2O + 2 Acceptor <=> Heme A + 2 Reduced acceptor (R07412, EC 1.17.99.9). Catalysed by heme a synthase: MIN45_P2318.
* GTP => 7,8-Dihydroneopterin 3'-triphosphate. GTP + H2O <=> 7,8-Dihydroneopterin 3'-triphosphate + Formate (R00424, EC 3.5.4.16). Catalysed by GTP cyclohydrolase IA: MIN45_P2221.
* 7,8-Dihydroneopterin 3'-triphosphate => 6-Pyruvoyltetrahydropterin. 7,8-Dihydroneopterin 3'-triphosphate <=> 6-Pyruvoyltetrahydropterin + Triphosphate (R04286, EC 4.2.3.12). Catalysed by 6-pyruvoyltetrahydropterin/6-carboxytetrahydropterin synthase: MIN45_P0836.
* 4-Methyl-5-(2-phosphooxyethyl)thiazole + 4-Amino-5-hydroxymethyl-2-methylpyrimidine diphosphate => Thiamin monophosphate. 4-Amino-5-hydroxymethyl-2-methylpyrimidine diphosphate + 4-Methyl-5-(2-phosphooxyethyl)thiazole <=> Diphosphate + Thiamin monophosphate (R03223, EC 2.5.1.3). Catalysed by thiamine-phosphate pyrophosphorylase: MIN45_P0290.
* Menaquinone => Menaquinol. Menaquinone + H+ + NADH <=> Menaquinol + NAD+ (R02964, EC 1.6.5.2). Catalysed by NAD(P)H dehydrogenase (quinone): MIN45_P1047.
* NAD+ => NADP+. ATP + NAD+ <=> ADP + NADP+ (R00104, EC 2.7.1.23). Catalysed by NAD+ kinase: MIN45_P0976.
* Dihydrofolate <=> Folate. Dihydrofolate + NAD+ <=> Folate + NADH + H+ (R02235, EC 1.5.1.3). Catalysed by dihydrofolate reductase: MIN45_P0679.
* Folate => Tetrahydrofolate. Tetrahydrofolate + 2 NAD+ <=> Folate + 2 NADH + 2 H+ (R00937, EC 1.5.1.3). Catalysed by dihydrofolate reductase: MIN45_P0679.
* Tetrahydrofolate <=> THF-L-glutamate. ATP + Tetrahydrofolate + L-Glutamate <=> ADP + Orthophosphate + THF-L-glutamate (R00942, EC 6.3.2.17). Catalysed by dihydrofolate synthase / folylpolyglutamate synthase: MIN45_P2329.
* Folate => Tetrahydrofolate. Tetrahydrofolate + 2 NADP+ <=> Folate + 2 NADPH + 2 H+ (R00940, EC 1.5.1.3). Catalysed by dihydrofolate reductase: MIN45_P0679.
* Dihydrofolate <=> Folate. Dihydrofolate + NADP+ <=> Folate + NADPH + H+ (R02236, EC 1.5.1.3). Catalysed by dihydrofolate reductase: MIN45_P0679.
* UDP-glucuronate <=> UDP-D-galacturonate (R01385, EC 5.1.3.6). Catalysed by UDP-glucuronate 4-epimerase: MIN45_P0234.
* 4-Amino-5-hydroxymethyl-2-methylpyrimidine => 4-Amino-2-methyl-5-(phosphooxymethyl)pyrimidine. ATP + 4-Amino-5-hydroxymethyl-2-methylpyrimidine <=> ADP + 4-Amino-2-methyl-5-(phosphooxymethyl)pyrimidine (R03471, EC 2.7.1.49). Catalysed by hydroxymethylpyrimidine/phosphomethylpyrimidine kinase: MIN45_P0289.
* Enzyme N6-(dihydrolipoyl)lysine <=> Enzyme N6-(lipoyl)lysine. Enzyme N6-(dihydrolipoyl)lysine + NAD+ <=> Enzyme N6-(lipoyl)lysine + NADH + H+ (R07618, EC 1.8.1.4). Catalysed by dihydrolipoyl dehydrogenase: MIN45_P1454.
* L-Methionine => S-Adenosyl-L-methionine. Orthophosphate + Diphosphate + S-Adenosyl-L-methionine <=> ATP + L-Methionine + H2O (R00177, EC 2.5.1.6). Catalysed by S-adenosylmethionine synthetase: MIN45_P1228.
* Nicotinamide => Nicotinate. Nicotinamide + H2O <=> Nicotinate + Ammonia (R01268, EC 3.5.1.19). Catalysed by nicotinamidase/pyrazinamidase: MIN45_P1244.
* Nicotinate => Nicotinate D-ribonucleotide. Nicotinate D-ribonucleotide + Diphosphate + ADP + Orthophosphate <=> Nicotinate + 5-Phospho-alpha-D-ribose 1-diphosphate + ATP + H2O + H+ (R01724, EC 6.3.4.21). Catalysed by nicotinate phosphoribosyltransferase: MIN45_P1243.
* Cob(I)alamin => Cobamide coenzyme. ATP + Cob(I)alamin <=> Triphosphate + Cobamide coenzyme (R01492, EC 2.5.1.17). Catalysed by cob(I)alamin adenosyltransferase: MIN45_P0594.
* Biopterin => Tetrahydrobiopterin. Tetrahydrobiopterin + 2 NADP+ <=> Biopterin + 2 NADPH + 2 H+ (R01812, EC 1.5.1.33). Catalysed by pteridine reductase: MIN45_P2114.
* 5,6,7,8-Tetrahydromethanopterin => Tetrahydrosarcinapterin. ATP + 5,6,7,8-Tetrahydromethanopterin + L-Glutamate <=> ADP + Orthophosphate + Tetrahydrosarcinapterin (R09594, EC 6.3.2.33). Catalysed by tetrahydromethanopterin:alpha-L-glutamate ligase: MIN45_P1842.
* L-Cysteine => [Enzyme]-S-sulfanylcysteine. [Enzyme]-cysteine + L-Cysteine <=> [Enzyme]-S-sulfanylcysteine + L-Alanine (R07460, EC 2.8.1.7). Catalysed by cysteine desulfurase: MIN45_P1934.
* Biopterin => 7,8-Dihydrobiopterin. 7,8-Dihydrobiopterin + NADP+ <=> Biopterin + NADPH + H+ (R12644, EC 1.5.1.33). Catalysed by pteridine reductase: MIN45_P2114.
* 7,8-Dihydrobiopterin => Tetrahydrobiopterin. Tetrahydrobiopterin + NADP+ <=> 7,8-Dihydrobiopterin + NADPH + H+ (R11765, EC 1.5.1.3, 1.5.1.33). Catalysed by dihydrofolate reductase: MIN45_P0679; pteridine reductase: MIN45_P2114.
* THF-polyglutamate <=> THF-polyglutamate. ATP + THF-polyglutamate(n) + L-Glutamate <=> ADP + Orthophosphate + THF-polyglutamate(n+1) (R04241, EC 6.3.2.17). Catalysed by dihydrofolate synthase / folylpolyglutamate synthase: MIN45_P2329.

Modules complete in this genome
* Adenine ribonucleotide biosynthesis, IMP => ADP,ATP (M00049)
* Pyrimidine ribonucleotide biosynthesis, UMP => UDP/UTP,CDP/CTP (M00052)
* C1-unit interconversion, prokaryotes (M00140)
* NAD biosynthesis, aspartate => quinolinate => NAD (M00115)
* Glutathione biosynthesis, glutamate => glutathione (M00118)
* Pantothenate biosynthesis, valine/L-aspartate => pantothenate (M00119)
* Coenzyme A biosynthesis, pantothenate => CoA (M00120)
* Heme biosynthesis, plants and bacteria, glutamate => heme (M00121)
* Biotin biosynthesis, pimeloyl-ACP/CoA => biotin (M00123)
* Pimeloyl-ACP biosynthesis, BioC-BioH pathway, malonyl-ACP => pimeloyl-ACP (M00572)
* Siroheme biosynthesis, glutamyl-tRNA => siroheme (M00846)
* Lipoic acid biosynthesis, plants and bacteria, octanoyl-ACP => dihydrolipoyl-E2/H (M00881)
* Molybdenum cofactor biosynthesis, GTP => molybdenum cofactor (M00880)
